One subsystem of AGORA2 Escherichia coli KTE8, a genome-scale metabolic model of Escherichia coli KTE8, version 2.01: 5 reactions and 4 genes.

reaction | equation | compartment | EC | gene rule | PMID
UDP-apiose:apigenin 7-O-beta-D-glucoside 2-O-beta-D-apiofuranosyltransferase | Apigenin 7-O-beta-D-glucoside + UDP-apiose <=> Apigenin 7-O-[beta-D-apiosyl-(1->2)-beta-D-glucoside] + H+ + UDP | cytosol | - | WCI_RS21030 | -
ATP:L-arabinose 1-phosphotransferase | L-arabinose + ATP <=> ADP + beta-L-Arabinose 1-phosphate | cytosol | - | WCI_RS03050 or WP_000144094.1 | -
a-galactosidase (melibiose) | H2O + Melibiose => D-Galactose + D-glucose | cytosol | 3.2.1.22 | WCI_RS01840 | -
a-galactosidase (stachyose) | H2O + Stachyose <=> D-Galactose + Raffinose | cytosol | 3.2.1.22 | WCI_RS01840 | -
Raffinose galactohydrolase | H2O + Raffinose => D-Galactose + Sucrose | cytosol | 3.2.1.22 | WCI_RS01840 | -

Genes: WCI_RS21030, WCI_RS03050, WP_000144094.1, WCI_RS01840

Subsystem: Plant polysaccharide degradation